One subsystem of iCbes, Genome-scale metabolic model of Cladicellulosiruptor bescii (zhanglab/GEM-iCbes), a genome-scale metabolic model of an organism or community that the file does not name: 11 reactions and 8 genes.

1. 5-aminolevulinate hydro-lyase (adding 5-aminolevulinate and cyclizing, EC 4.2.1.24
   2 5-Aminolevulinate <=> 2 H2O + H+ + Porphobilinogen  (cytosol)
   Genes: Athe_1200

2. porphobilinogen:(4-[2-carboxyethyl]-3-[carboxymethyl]pyrrol-2-yl)methyltransferase (hydrolysing), EC 2.5.1.61
   H2O + 4 Porphobilinogen <=> 4 Ammonia + 4 H+ + Hydroxymethylbilane  (cytosol)
   Genes: Athe_1198

3. Hydroxymethylbilane hydro-lyase(cyclizing), EC 4.2.1.75
   Hydroxymethylbilane <=> H2O + Uroporphyrinogen III  (cytosol)
   Genes: Athe_1199

4. S-adenosyl-L-methionine:uroporphyrin-III C-methyltransferase, EC 2.1.1.107
   2 S-Adenosyl-L-methionine + Uroporphyrinogen III <=> 2 S-Adenosyl-L-homocysteine + H+ + Precorrin 2  (cytosol)
   Genes: Athe_1199

5. S-Adenosyl-L-methionine:uroporphyrin-III C-methyltransferase, EC 1.3.1.76
   NAD+ + Precorrin 2 <=> NADH + 2 H+ + Sirohydrochlorin  (cytosol)
   Genes: Athe_1196

6. S-Adenosyl-L-methionine:uroporphyrin-III C-methyltransferase, EC 4.99.1.4
   2 H+ + Siroheme <=> Sirohydrochlorin + Fe2+  (cytosol)
   Genes: Athe_1196

7. Uroporphyrinogen-III carboxy-lyase, EC 4.1.1.37
   4 H+ + Uroporphyrinogen III => 4 CO2 + Coproporphyrinogen III  (cytosol)
   Genes: Athe_0848

8. coproporphyrinogen-III:S-adenosyl-L-methionine oxidoreductase(decarboxylating), EC 1.3.98.3
   2 S-Adenosyl-L-methionine + Coproporphyrinogen III => 2 CO2 + 2 L-Methionine + Protoporphyrinogen IX + 2 5'-Deoxyadenosine  (cytosol)
   Genes: Athe_1554

9. (S)-4-Amino-5-oxopentanoate 4,5-aminomutase, EC 5.4.3.8
   5-Aminolevulinate <=> (S)-4-Amino-5-oxopentanoate  (cytosol)
   Genes: Athe_1201

10. L-glutamate-semialdehyde: NADP+ oxidoreductase(L-glutamyl-tRNA(Glu)-forming), EC 1.2.1.70
   NADPH + H+ + L-Glutamyl-tRNA(Glu) => NADP+ + tRNA(Glu) + (S)-4-Amino-5-oxopentanoate  (cytosol)
   Genes: Athe_1195

11. Uroporphyrinogen I carboxy-lyase, EC 4.1.1.37
   4 H+ + Uroporphyrinogen I => 4 CO2 + Coproporphyrinogen I  (cytosol)
   Genes: Athe_0848

Genes: Athe_1200, Athe_1198, Athe_1201, Athe_1196, Athe_1199, Athe_0848, Athe_1195, Athe_1554

Subsystem: "Porphyrin and chlorophyll metabolism"